Fatty acid biosynthesis in Roseiflexus castenholzii (strain DSM 13941 / HLO8)
Subsystem of Path2Models BMID000000141370, a genome-scale metabolic model of Roseiflexus castenholzii (strain DSM 13941 / HLO8). It holds 44 reactions and 26 genes.
The model assigns no subsystems; reactions are grouped by the KEGG pathway of their KEGG reaction, so a group may be only a fragment of its pathway. Arrows are two-way because the pipeline did not curate directions.

1. R07765 (MNXR1839_i), EC 1.3.1.93
   H(+) + NADH(2-) + (2E)-Octadecenoyl-[acp] <=> Octadecanoyl-[acyl-carrier protein] + NAD(+)  (intracellular)
   Genes: Rcas_3406

2. Hexadecanoyl-[acyl-carrier protein]:malonyl-CoA C-acyltransferase(decarboxylating, oxoacyl- and enoyl-reducing) (MNXR1835_i), EC 1.3.1.9, 2.3.1.86
   H(+) + NADH(2-) + trans-Hexadec-2-enoyl-[acp] <=> NAD(+) + palmitoyl-[acyl-carrier protein]  (intracellular)
   Genes: Rcas_3406

3. R07762 (MNXR36453_i), EC 2.3.1.179, 2.3.1.199, 2.3.1.41
   CO(2) + 3-Oxostearoyl-[acp] + holo-[acyl-carrier protein] <=> carboxyacetyl-[acyl-carrier protein] + palmitoyl-[acyl-carrier protein]  (intracellular)
   Genes: Rcas_0379 or Rcas_1492 or Rcas_4277 or Rcas_4432

4. Hexadecanoyl-[acyl-carrier protein:malonyl-CoA C-acyltransferase(decarboxylating, oxoacyl- and enoyl-reducing and thioester-hydrolysing) (MNXR1836_i), EC 1.3.1.10, 2.3.1.85
   H(+) + trans-Hexadec-2-enoyl-[acp] + NADPH <=> NADP(+) + palmitoyl-[acyl-carrier protein]  (intracellular)
   Genes: Rcas_3406

5. R07763 (MNXR192_i), EC 1.1.1.100
   H(+) + 3-Oxostearoyl-[acp] + NADPH <=> 3-Hydroxyoctadecanoyl-[acp] + NADP(+)  (intracellular)
   Genes: Rcas_0104 or Rcas_0151 or Rcas_0701 or Rcas_2616 or Rcas_3253 or Rcas_3569 or Rcas_3966

6. R07764 (MNXR148_i), EC 4.2.1.134
   H2O + (2E)-Octadecenoyl-[acp] <=> 3-Hydroxyoctadecanoyl-[acp]  (intracellular)
   Genes: Rcas_2956

7. (3R)-3-Hydroxypalmitoyl-[acyl-carrier-protein]:NADP+ oxidoreductase (MNXR190_i), EC 1.1.1.100, 2.3.1.85, 2.3.1.86
   H(+) + 3-oxopalmitoyl-[acyl-carrier protein] + NADPH <=> (3R)-3-Hydroxypalmitoyl-[acyl-carrier protein] + NADP(+)  (intracellular)
   Genes: Rcas_0104 or Rcas_0151 or Rcas_0701 or Rcas_2616 or Rcas_3253 or Rcas_3569 or Rcas_3966

8. (3R)-3-Hydroxypalmitoyl-[acyl-carrier-protein] hydro-lyase (MNXR146_i), EC 2.3.1.85, 2.3.1.86, 4.2.1.59, 4.2.1.61
   H2O + trans-Hexadec-2-enoyl-[acp] <=> (3R)-3-Hydroxypalmitoyl-[acyl-carrier protein]  (intracellular)
   Genes: Rcas_2956

9. (3R)-3-Hydroxytetradecanoyl-[acyl-carrier-protein]:NADP+ oxidoreductase (MNXR188_i), EC 1.1.1.100, 2.3.1.85, 2.3.1.86
   H(+) + 3-Oxotetradecanoyl-[acp] + NADPH <=> (3R)-3-Hydroxytetradecanoyl-[acyl-carrier protein] + NADP(+)  (intracellular)
   Genes: Rcas_0104 or Rcas_0151 or Rcas_0701 or Rcas_2616 or Rcas_3253 or Rcas_3569 or Rcas_3966

10. (3R)-3-Hydroxypalmitoyl-[acyl-carrier-protein] hydro-lyase (MNXR144_i), EC 2.3.1.85, 2.3.1.86, 4.2.1.59, 4.2.1.61
   H2O + trans-Tetradec-2-enoyl-[acp] <=> (3R)-3-Hydroxytetradecanoyl-[acyl-carrier protein]  (intracellular)
   Genes: Rcas_2956

11. (3R)-3-Hydroxydodecanoyl-[acyl-carrier-protein]:NADP+ oxidoreductase (MNXR186_i), EC 1.1.1.100, 2.3.1.85, 2.3.1.86
   H(+) + 3-Oxododecanoyl-[acp] + NADPH <=> (R)-3-Hydroxydodecanoyl-[acp] + NADP(+)  (intracellular)
   Genes: Rcas_0104 or Rcas_0151 or Rcas_0701 or Rcas_2616 or Rcas_3253 or Rcas_3569 or Rcas_3966

12. (3R)-3-Hydroxybutanoyl-[acyl-carrier-protein] hydro-lyase (MNXR142_i), EC 2.3.1.85, 2.3.1.86, 4.2.1.58, 4.2.1.59, 4.2.1.60, 4.2.1.61
   H2O + trans-Dodec-2-enoyl-[acp] <=> (R)-3-Hydroxydodecanoyl-[acp]  (intracellular)
   Genes: Rcas_2956

13. (3R)-3-Hydroxydecanoyl-[acyl-carrier-protein]:NADP+ oxidoreductase (MNXR185_i), EC 1.1.1.100, 2.3.1.85, 2.3.1.86
   H(+) + 3-Oxodecanoyl-[acp] + NADPH <=> (3R)-3-Hydroxydecanoyl-[acyl-carrier protein] + NADP(+)  (intracellular)
   Genes: Rcas_0104 or Rcas_0151 or Rcas_0701 or Rcas_2616 or Rcas_3253 or Rcas_3569 or Rcas_3966

14. (3R)-3-Hydroxybutanoyl-[acyl-carrier-protein] hydro-lyase (MNXR141_i), EC 2.3.1.85, 2.3.1.86, 4.2.1.58, 4.2.1.59, 4.2.1.60, 4.2.1.61
   H2O + trans-Dec-2-enoyl-[acp] <=> (3R)-3-Hydroxydecanoyl-[acyl-carrier protein]  (intracellular)
   Genes: Rcas_2956

15. (3R)-3-Hydroxyoctanoyl-[acyl-carrier-protein]:NADP+ oxidoreductase (MNXR196_i), EC 1.1.1.100, 2.3.1.85, 2.3.1.86
   H(+) + 3-Oxooctanoyl-[acp] + NADPH <=> (3R)-3-Hydroxyoctanoyl-[acyl-carrier protein] + NADP(+)  (intracellular)
   Genes: Rcas_0104 or Rcas_0151 or Rcas_0701 or Rcas_2616 or Rcas_3253 or Rcas_3569 or Rcas_3966

16. (3R)-3-Hydroxybutanoyl-[acyl-carrier-protein] hydro-lyase (MNXR152_i), EC 2.3.1.85, 2.3.1.86, 4.2.1.58, 4.2.1.59, 4.2.1.61
   H2O + trans-Oct-2-enoyl-[acp] <=> (3R)-3-Hydroxyoctanoyl-[acyl-carrier protein]  (intracellular)
   Genes: Rcas_2956

17. (3R)-3-Hydroxyhexanoyl-[acyl-carrier-protein]:NADP+ oxidoreductase (MNXR195_i), EC 1.1.1.100, 2.3.1.85, 2.3.1.86
   H(+) + 3-Oxohexanoyl-[acp] + NADPH <=> (R)-3-Hydroxyhexanoyl-[acp] + NADP(+)  (intracellular)
   Genes: Rcas_0104 or Rcas_0151 or Rcas_0701 or Rcas_2616 or Rcas_3253 or Rcas_3569 or Rcas_3966

18. (3R)-3-Hydroxybutanoyl-[acyl-carrier-protein] hydro-lyase (MNXR151_i), EC 2.3.1.85, 2.3.1.86, 4.2.1.58, 4.2.1.59
   H2O + trans-Hex-2-enoyl-[acp] <=> (R)-3-Hydroxyhexanoyl-[acp]  (intracellular)
   Genes: Rcas_2956

19. (3R)-3-Hydroxybutanoyl-[acyl-carrier protein]:NADP+ oxidoreductase (MNXR15709_i), EC 1.1.1.100, 2.3.1.85, 2.3.1.86
   H(+) + acetoacetyl-[acyl-carrier protein] + NADPH <=> NADP(+) + (3R)-3-Hydroxybutanoyl-[acyl-carrier protein]  (intracellular)
   Genes: Rcas_0104 or Rcas_0151 or Rcas_0701 or Rcas_2616 or Rcas_3253 or Rcas_3569 or Rcas_3966

20. (3R)-3-Hydroxybutanoyl-[acyl-carrier-protein] hydro-lyase (MNXR7646_i), EC 4.2.1.58, 4.2.1.59
   H2O + But-2-enoyl-[acyl-carrier protein] <=> (3R)-3-Hydroxybutanoyl-[acyl-carrier protein]  (intracellular)
   Genes: Rcas_2956

21. Tetradecanoyl-[acyl-carrier protein]:malonyl-CoA C-acyltransferase(decarboxylating, oxoacyl- and enoyl-reducing and thioester-hydrolysing) (MNXR1832_i), EC 1.3.1.10, 2.3.1.85
   H(+) + trans-Tetradec-2-enoyl-[acp] + NADPH <=> NADP(+) + myristoyl-[acyl-carrier protein]  (intracellular)
   Genes: Rcas_3406

22. Tetradecanoyl-[acyl-carrier protein]:malonyl-[acyl-carrier-protein] C-acyltransferase (decarboxylating) (MNXR36129_i), EC 2.3.1.179, 2.3.1.180, 2.3.1.41, 2.3.1.85, 2.3.1.86
   CO(2) + 3-oxopalmitoyl-[acyl-carrier protein] + holo-[acyl-carrier protein] <=> carboxyacetyl-[acyl-carrier protein] + myristoyl-[acyl-carrier protein]  (intracellular)
   Genes: Rcas_0379 or Rcas_1492 or Rcas_4277 or Rcas_4432

23. Acyl-[acyl-carrier-protein]:malonyl-[acyl-carrier-protein] C-acyltransferase (decarboxylating) (MNXR36022_i), EC 2.3.1.179, 2.3.1.180, 2.3.1.41, 2.3.1.85, 2.3.1.86
   acetyl-[acyl-carrier protein] + carboxyacetyl-[acyl-carrier protein] <=> acetoacetyl-[acyl-carrier protein] + CO(2) + holo-[acyl-carrier protein]  (intracellular)
   Genes: Rcas_1803 or Rcas_0379 or Rcas_1492 or Rcas_4277 or Rcas_4432

24. acetyl-CoA:[acyl-carrier-protein] S-acetyltransferase (MNXR35617_i), EC 2.3.1.179, 2.3.1.180, 2.3.1.38, 2.3.1.41, 2.3.1.85, 2.3.1.86
   CoA + acetyl-[acyl-carrier protein] <=> acetyl-CoA(4-) + holo-[acyl-carrier protein]  (intracellular)
   Genes: Rcas_1803

25. dodecanoyl-[acyl-carrier-protein]:malonyl-[acyl-carrier-protein] C-acyltransferase (decarboxylating) (MNXR54913_i), EC 2.3.1.179, 2.3.1.180, 2.3.1.41, 2.3.1.85, 2.3.1.86
   CO(2) + 3-Oxotetradecanoyl-[acp] + holo-[acyl-carrier protein] <=> carboxyacetyl-[acyl-carrier protein] + a dodecanoyl-[acp]  (intracellular)
   Genes: Rcas_0379 or Rcas_1492 or Rcas_4277 or Rcas_4432

26. Dodecanoyl-[acyl-carrier protein]:malonyl-CoA C-acyltransferase(decarboxylating, oxoacyl- and enoyl-reducing) (MNXR55308_i), EC 1.3.1.9, 2.3.1.86
   H(+) + NADH(2-) + trans-Dodec-2-enoyl-[acp] <=> a dodecanoyl-[acp] + NAD(+)  (intracellular)
   Genes: Rcas_3406

27. Dodecanoyl-[acyl-carrier protein]: malonyl-CoA C-acyltransferase(decarboxylating, oxoacyl- and enoyl-reducing and thioester-hydrolysing) (MNXR55309_i), EC 1.3.1.10, 2.3.1.85
   H(+) + trans-Dodec-2-enoyl-[acp] + NADPH <=> NADP(+) + a dodecanoyl-[acp]  (intracellular)
   Genes: Rcas_3406

28. Dodecanoyl-[acyl-carrier-protein] hydrolase (MNXR36855_i), EC 3.1.2.14, 3.1.2.21
   H2O + a dodecanoyl-[acp] <=> H(+) + laurate + holo-[acyl-carrier protein]  (intracellular)

29. Decanoyl-[acyl-carrier protein]:malonyl-[acyl-carrier-protein] C-acyltransferase (decarboxylating) (MNXR36128_i), EC 2.3.1.179, 2.3.1.180, 2.3.1.41, 2.3.1.85, 2.3.1.86
   CO(2) + 3-Oxododecanoyl-[acp] + holo-[acyl-carrier protein] <=> decanoyl-[acyl-carrier protein] + carboxyacetyl-[acyl-carrier protein]  (intracellular)
   Genes: Rcas_0379 or Rcas_1492 or Rcas_4277 or Rcas_4432

30. Decanoyl-[acyl-carrier protein]:malonyl-CoA C-acyltransferase(decarboxylating, oxoacyl- and enoyl-reducing) (MNXR1825_i), EC 1.3.1.9, 2.3.1.86
   H(+) + NADH(2-) + trans-Dec-2-enoyl-[acp] <=> decanoyl-[acyl-carrier protein] + NAD(+)  (intracellular)
   Genes: Rcas_3406

31. Decanoyl-[acyl-carrier protein]:malonyl-CoA C-acyltransferase(decarboxylating, oxoacyl- and enoyl-reducing and thioester-hydrolysing) (MNXR1826_i), EC 1.3.1.10, 2.3.1.85
   H(+) + trans-Dec-2-enoyl-[acp] + NADPH <=> decanoyl-[acyl-carrier protein] + NADP(+)  (intracellular)
   Genes: Rcas_3406

32. Octanoyl-[acyl-carrier protein]:malonyl-CoA C-acyltransferase(decarboxylating, oxoacyl- and enoyl-reducing and thioester-hydrolysing) (MNXR1848_i), EC 1.3.1.10, 2.3.1.85
   H(+) + trans-Oct-2-enoyl-[acp] + NADPH <=> NADP(+) + octanoyl-[acyl-carrier protein]  (intracellular)
   Genes: Rcas_3406

33. Hexanoyl-[acyl-carrier protein]:oxoacyl- and enoyl-reducing and thioester-hydrolysing) (MNXR1846_i), EC 1.3.1.10, 2.3.1.85
   H(+) + trans-Hex-2-enoyl-[acp] + NADPH <=> Hexanoyl-[acp] + NADP(+)  (intracellular)
   Genes: Rcas_3406

34. hexanoyl-[acyl-carrier protein]:malonyl-[acyl-carrier-protein] C-acyltransferase (decarboxylating) (MNXR36126_i), EC 2.3.1.179, 2.3.1.180, 2.3.1.41, 2.3.1.85, 2.3.1.86
   CO(2) + 3-Oxooctanoyl-[acp] + holo-[acyl-carrier protein] <=> carboxyacetyl-[acyl-carrier protein] + Hexanoyl-[acp]  (intracellular)
   Genes: Rcas_0379 or Rcas_1492 or Rcas_4277 or Rcas_4432

35. Hexanoyl-[acyl-carrier protein]:malonyl-CoA C-acyltransferase(decarboxylating, oxoacyl- and enoyl-reducing) (MNXR1845_i), EC 1.3.1.9, 2.3.1.86
   H(+) + NADH(2-) + trans-Hex-2-enoyl-[acp] <=> Hexanoyl-[acp] + NAD(+)  (intracellular)
   Genes: Rcas_3406

36. Tetradecanoyl-[acyl-carrier protein]:malonyl-CoA C-acyltransferase(decarboxylating, oxoacyl- and enoyl-reducing) (MNXR1831_i), EC 1.3.1.9, 2.3.1.86
   H(+) + NADH(2-) + trans-Tetradec-2-enoyl-[acp] <=> myristoyl-[acyl-carrier protein] + NAD(+)  (intracellular)
   Genes: Rcas_3406

37. Octanoyl-[acyl-carrier protein]:malonyl-CoA C-acyltransferase(decarboxylating, oxoacyl- and enoyl-reducing) (MNXR1847_i), EC 1.3.1.9, 2.3.1.86
   H(+) + NADH(2-) + trans-Oct-2-enoyl-[acp] <=> NAD(+) + octanoyl-[acyl-carrier protein]  (intracellular)
   Genes: Rcas_3406

38. Butyryl-[acyl-carrier protein]:malonyl-CoA C-acyltransferase(decarboxylating, oxoacyl- and enoyl-reducing) (MNXR1843_i), EC 1.3.1.9, 2.3.1.86
   H(+) + NADH(2-) + But-2-enoyl-[acyl-carrier protein] <=> Butyryl-[acp] + NAD(+)  (intracellular)
   Genes: Rcas_3406

39. butyryl-[acyl-carrier protein]:malonyl-[acyl-carrier-protein] C-acyltransferase (decarboxylating) (MNXR36125_i), EC 2.3.1.179, 2.3.1.180, 2.3.1.41, 2.3.1.85, 2.3.1.86
   CO(2) + 3-Oxohexanoyl-[acp] + holo-[acyl-carrier protein] <=> carboxyacetyl-[acyl-carrier protein] + Butyryl-[acp]  (intracellular)
   Genes: Rcas_0379 or Rcas_1492 or Rcas_4277 or Rcas_4432

40. Butyryl-[acyl-carrier protein]:malonyl-CoA C-acyltransferase(decarboxylating, oxoacyl- and enoyl-reducing and thioester-hydrolysing) (MNXR1844_i), EC 1.3.1.10
   H(+) + But-2-enoyl-[acyl-carrier protein] + NADPH <=> Butyryl-[acp] + NADP(+)  (intracellular)
   Genes: Rcas_3406

41. Octanoyl-[acyl-carrier protein]:malonyl-[acyl-carrier-protein] C-acyltransferase (decarboxylating) (MNXR36127_i), EC 2.3.1.179, 2.3.1.180, 2.3.1.41, 2.3.1.85, 2.3.1.86
   CO(2) + 3-Oxodecanoyl-[acp] + holo-[acyl-carrier protein] <=> carboxyacetyl-[acyl-carrier protein] + octanoyl-[acyl-carrier protein]  (intracellular)
   Genes: Rcas_0379 or Rcas_1492 or Rcas_4277 or Rcas_4432

42. Malonyl-CoA:[acyl-carrier-protein] S-malonyltransferase (MNXR35619_i), EC 2.3.1.0, 2.3.1.39, 2.3.1.85, 2.3.1.86
   CoA + carboxyacetyl-[acyl-carrier protein] <=> malonyl-CoA(5-) + holo-[acyl-carrier protein]  (intracellular)
   Genes: Rcas_1491

43. Acetyl-CoA:carbon-dioxide ligase (ADP-forming) (MNXR358_i), EC 6.4.1.2
   H(+) + malonyl-CoA(5-) + ADP + phosphate <=> acetyl-CoA(4-) + ATP + bicarbonate  (intracellular)
   Genes: Rcas_1151 or Rcas_1152 or Rcas_2899 or Rcas_2927 or Rcas_2928 or Rcas_2931 or Rcas_4290

44. Palmitate:CoA ligase (AMP-forming) (MNXR2003_i), EC 6.2.1.12, 6.2.1.3
   diphosphate(3-) + AMP + palmitoyl-CoA <=> palmitate + CoA + ATP  (intracellular)
   Genes: Rcas_0545 or Rcas_1775 or Rcas_1784 or Rcas_3335

Genes: Rcas_3406, Rcas_2956, Rcas_0379, Rcas_1492, Rcas_4277, Rcas_4432, Rcas_0104, Rcas_0151, Rcas_0701, Rcas_2616, Rcas_3253, Rcas_3569, Rcas_3966, Rcas_1803, Rcas_1491, Rcas_0545, Rcas_1775, Rcas_1784, Rcas_3335, Rcas_1151, Rcas_1152, Rcas_2899, Rcas_2927, Rcas_2928, Rcas_2931, Rcas_4290